One subsystem of KBase model GCF_001411495.1, a genome-scale metabolic model of Burkholderia cepacia ATCC 25416: 17 reactions and 35 genes.
The model file names no subsystems; reactions are grouped by the subsystem or pathway that their identifiers have in BiGG, VMH, KEGG or MetaCyc, so a group may be only a fragment of its pathway.

reaction | equation | compartment | EC | gene rule | PMID
L-Alanine:glyoxylate aminotransferase | L-Alanine + Glyoxalate ⇌ Pyruvate + Glycine | cytosol | 2.6.1.44 | APZ15_RS07775 | -
L-Alanine:NAD+ oxidoreductase (deaminating) | H2O + NAD + L-Alanine ⇌ NADH + NH3 + Pyruvate + H+ | cytosol | 1.4.1.1 | APZ15_RS17900 | -
(S)-1-pyrroline-5-carboxylate:NAD+ oxidoreductase | 2 H2O + NAD + 1-Pyrroline-5-carboxylate ⇌ NADH + L-Glutamate + H+ | cytosol | 1.5.1.12 | APZ15_RS04490 | -
L-glutamine:D-fructose-6-phosphate isomerase (deaminating) | L-Glutamine + D-fructose-6-phosphate ⇌ L-Glutamate + D-Glucosamine phosphate | cytosol | 2.6.1.16 | APZ15_RS18600 and APZ15_RS02820 and APZ15_RS27155 and APZ15_RS10385 | -
L-Glutamate:NAD+ oxidoreductase (deaminating) | H2O + NAD + L-Glutamate ⇌ NADH + NH3 + 2-Oxoglutarate + H+ | cytosol | 1.4.1.2, 1.4.1.3, 1.4.1.4 | APZ15_RS29620 | -
4-Aminobutanoate:2-oxoglutarate aminotransferase | 2-Oxoglutarate + GABA ⇌ L-Glutamate + 4-Oxobutanoate | cytosol | 2.6.1.19 | APZ15_RS23360 | -
L-Glutamate:ammonia ligase (ADP-forming) | ATP + NH3 + L-Glutamate → ADP + Phosphate + L-Glutamine + H+ | cytosol | 6.3.1.2 | APZ15_RS21490 or APZ15_RS15990 | -
L-aspartate:L-glutamine amido-ligase (AMP-forming) | H2O + ATP + L-Aspartate + L-Glutamine → PPi + AMP + L-Glutamate + 2 H+ + L-Asparagine | cytosol | 6.3.5.4 | APZ15_RS28660 | -
L-Glutamate:NADP+ oxidoreductase (deaminating) | H2O + NADP + L-Glutamate ⇌ NADPH + NH3 + 2-Oxoglutarate + H+ | cytosol | 1.4.1.3, 1.4.1.4 | APZ15_RS06915 | -
L-Aspartate:2-oxoglutarate aminotransferase | 2-Oxoglutarate + L-Aspartate ⇌ L-Glutamate + Oxaloacetate | cytosol | 2.6.1.1 | APZ15_RS29825 and APZ15_RS04530 and APZ15_RS17755 and APZ15_RS16460 and APZ15_RS16370 and APZ15_RS37035 and APZ15_RS37045 and APZ15_RS30220 and APZ15_RS31755 and APZ15_RS22805 and APZ15_RS18805 | -
L-Glutamate:NADP+ oxidoreductase (transaminating) | NADP + 2 L-Glutamate ⇌ NADPH + 2-Oxoglutarate + L-Glutamine + H+ | cytosol | 1.4.1.13 | APZ15_RS05605 and APZ15_RS05610 and APZ15_RS36635 | -
L-Glutamine amidohydrolase | H2O + L-Glutamine → NH3 + L-Glutamate | cytosol | 3.5.1.2, 3.5.1.38, 6.3.5.4 | APZ15_RS28240 or APZ15_RS17355 | -
L-Asparagine amidohydrolase | H2O + L-Asparagine → NH3 + L-Aspartate | cytosol | 3.5.1.1, 3.5.1.38 | APZ15_RS14360 | -
L-Aspartic acid:oxygen oxidoreductase (deaminating) | H2O + O2 + L-Aspartate → NH3 + H2O2 + Oxaloacetate | cytosol | 1.4.3.16, 1.4.3.2 | APZ15_RS00435 | -
L-Citrulline:L-aspartate ligase (AMP-forming) | ATP + L-Aspartate + Citrulline ⇌ PPi + AMP + 2 H+ + L-Argininosuccinate | cytosol | 6.3.4.5 | APZ15_RS20675 | -
2-(Nomega-L-arginino)succinate arginine-lyase (fumarate-forming) | L-Argininosuccinate ⇌ L-Arginine + Fumarate | cytosol | 4.3.2.1 | APZ15_RS17440 and APZ15_RS35305 | -
L-Aspartate ammonia-lyase | L-Aspartate ⇌ NH3 + Fumarate | cytosol | 3.5.1.38, 4.3.1.1 | APZ15_RS18775 | -

Subsystem: Alanine, aspartate and glutamate metabolism